AGORA2 Streptococcus pneumoniae 4027 06: Glycerophospholipid metabolism
Organism: Streptococcus pneumoniae 4027 06
122 reactions and 14 genes.

1. 14-methyl-hexa-decanoyl-ACP[acyl-carrier-protein] transferase, EC 2.3.1.180
   14-methyl-hexa-decanoyl-ACP + CoA <-> acyl carrier protein + fa12coa,Anteiso-C17:0 CoA Anteisoheptadecanoyl-CoA  (cytosol)
   Genes: SPAR123_RS05340
   MetaNetX MNXR53361

2. 2-methylbutanoyl-CoA[acyl-carrier-protein] transferase, EC 2.3.1.180
   2-methylbutanoyl-CoA(4-) + acyl carrier protein <-> 2-methylbutanoyl-ACP,2-methylbutyryl-ACP + CoA  (cytosol)
   Genes: SPAR123_RS05340
   MetaNetX MNXR53357

3. 12-methyl-tetra-decanoyl-ACP[acyl-carrier-protein] transferase, EC 2.3.1.180
   12-methyl-tetra-decanoyl-ACP + CoA <-> acyl carrier protein + fa4coa,Anteiso-C15:0 CoA Anteisopentadecanoyl-CoA  (cytosol)
   Genes: SPAR123_RS05340
   MetaNetX MNXR53360

4. 2-methylpropionyl-CoA[acyl-carrier-protein] transferase, EC 2.3.1.180
   acyl carrier protein + isobutyryl-CoA(4-) <-> 2-methylpropionyl-ACP,isobutyryl-ACP + CoA  (cytosol)
   Genes: SPAR123_RS05340
   MetaNetX MNXR53359

5. 14-methyl-pentadecanoyl-ACP[acyl-carrier-protein] transferase, EC 2.3.1.180
   14-methyl-pentadecanoyl-ACP + CoA <-> acyl carrier protein + fa6coa,Iso-C16:0 CoA Isohexadecanoyl-CoA  (cytosol)
   Genes: SPAR123_RS05340
   MetaNetX MNXR53365

6. 15-methyl-hexa-decanoyl-ACP[acyl-carrier-protein] transferase, EC 2.3.1.180
   15-methyl-hexa-decanoyl-ACP + CoA <-> acyl carrier protein + fa11coa, Iso-C17:0 CoA Isoheptadecanoyl-CoA  (cytosol)
   Genes: SPAR123_RS05340
   MetaNetX MNXR53363

7. 13-methyl-tetra-decanoyl-ACP[acyl-carrier-protein] transferase, EC 2.3.1.180
   13-methyl-tetra-decanoyl-ACP + CoA <-> acyl carrier protein + fa3coa,Iso-C15:0 CoA Isopentadecanoyl-CoA  (cytosol)
   Genes: SPAR123_RS05340
   MetaNetX MNXR53362

8. 12-methyl-tridecanoyl-ACP[acyl-carrier-protein] transferase, EC 2.3.1.180
   12-methyl-tridecanoyl-ACP + CoA <-> acyl carrier protein + fa1coa,Iso-C14:0 CoA Isotetradecanoyl-CoA  (cytosol)
   Genes: SPAR123_RS05340
   MetaNetX MNXR53364

9. 3-methylbutanoyl-CoA[acyl-carrier-protein] transferase, EC 2.3.1.180
   acyl carrier protein + Isovaleryl-CoA <-> 3-methylbutanoyl-ACP,isovaleryl-ACP + CoA  (cytosol)
   Genes: SPAR123_RS05340
   MetaNetX MNXR53358

10. hexadecanoyl-ACP[acyl-carrier-protein] transferase, EC 2.3.1.180
   CoA + Palmitoyl-ACP (n-C16:0ACP) <-> acyl carrier protein + Palmitoyl-CoA (n-C16:0CoA)  (cytosol)
   Genes: SPAR123_RS05340
   MetaNetX MNXR78083

11. stearyl-ACP[acyl-carrier-protein] transferase, EC 2.3.1.180
   CoA + Octadecanoyl-ACP (n-C18:0ACP) <-> acyl carrier protein + Stearoyl-CoA (n-C18:0CoA)  (cytosol)
   Genes: SPAR123_RS05340
   MetaNetX MNXR53368

12. tetradecanoyl-ACP[acyl-carrier-protein] transferase, EC 2.3.1.180
   CoA + Myristoyl-ACP (n-C14:0ACP) <-> acyl carrier protein + Tetradecanoyl-CoA (n-C14:0CoA)  (cytosol)
   Genes: SPAR123_RS05340
   MetaNetX MNXR53366

13. myristoyl-1-acylglycerol-3-phosphate O-acyltransferase, EC 2.3.1.51
   1-tetradecanoyl-sn-glycerol 3-phosphate + Tetradecanoyl-CoA (n-C14:0CoA) -> CoA + 1,2-ditetradecanoyl-sn-glycerol 3-phosphate  (cytosol)
   Genes: SPAR123_RS10570
   MetaNetX MNXR94333

14. CDP-diacylglycerol synthetase (n-C14:0), EC 2.7.7.41
   CTP + H+ + 1,2-ditetradecanoyl-sn-glycerol 3-phosphate -> CDP-1,2-ditetradecanoylglycerol + Diphosphate  (cytosol)
   Genes: SPAR123_RS04675
   MetaNetX MNXR82152

15. Phosphatidylglycerol synthase (n-C14:0), EC 2.7.8.5
   CDP-1,2-ditetradecanoylglycerol + Glycerol 3-phosphate -> CMP + H+ + Phosphatidylglycerophosphate (ditetradecanoyl, n-C14:0)  (cytosol)
   Genes: SPAR123_RS13805
   MetaNetX MNXR69693

16. phosphatidylglycerol phosphate phosphatase (n-C14:0), EC 3.1.3.27
   H2O + Phosphatidylglycerophosphate (ditetradecanoyl, n-C14:0) -> Phosphatidylglycerol (ditetradecanoyl, n-C14:0) + phosphate  (cytosol)
   Genes: SPAR123_RS12150
   MetaNetX MNXR94243

17. myristoyl-cardiolipin synthase, EC 2.7.8.-
   2 Phosphatidylglycerol (ditetradecanoyl, n-C14:0) <-> cardiolipin (tetratetradecanoyl, n-C14:0) + Glycerol  (cytosol)
   Genes: SPAR123_RS04365
   MetaNetX MNXR94338

18. palmitoyl-cardiolipin synthase, EC 2.7.8.-
   2 Phosphatidylglycerol (dihexadecanoyl, n-C16:0) <-> cardiolipin (tetrahexadecanoyl, n-C16:0) + Glycerol  (cytosol)
   Genes: SPAR123_RS04365
   MetaNetX MNXR80553

19. stearoyl-cardiolipin synthase, EC 2.7.8.-
   2 Phosphatidylglycerol (dioctadecanoyl, n-C18:0) <-> cardiolipin (tetraoctadecanoyl, n-C18:0) + Glycerol  (cytosol)
   Genes: SPAR123_RS04365
   MetaNetX MNXR80555

20. anteisopentadecanoyl-cardiolipin synthase, EC 2.7.8.-
   2 Phosphatidylglycerol (12-methyl-tetradecanoyl, anteiso-C15) <-> cardiolipin (12-methyl-tetradecanoyl, anteiso-C15) + Glycerol  (cytosol)
   Genes: SPAR123_RS04365
   MetaNetX MNXR80560

21. anteisoheptadecanoyl-cardiolipin synthase, EC 2.7.8.-
   2 Phosphatidylglycerol (14-methyl-hexadecanoyl, anteiso-C17) <-> cardiolipin (14-methyl-hexadecanoyl, anteiso-C17) + Glycerol  (cytosol)
   Genes: SPAR123_RS04365
   MetaNetX MNXR80557

22. isotetradecanoyl-cardiolipin synthase, EC 2.7.8.-
   2 Phosphatidylglycerol (12-methyltridecanoyl, iso-C14) <-> cardiolipin (12-methyl-tridecanoyl, iso-C14) + Glycerol  (cytosol)
   Genes: SPAR123_RS04365
   MetaNetX MNXR80558

23. isopentadecanoyl-cardiolipin synthase, EC 2.7.8.-
   2 Phosphatidylglycerol (13-methyltetradecanoyl, iso-C15) <-> cardiolipin (13-methyl-tetradecanoyl, iso-C15) + Glycerol  (cytosol)
   Genes: SPAR123_RS04365
   MetaNetX MNXR80559

24. isohexadecanoyl-cardiolipin synthase, EC 2.7.8.-
   2 Phosphatidylglycerol (14-methylpentadecanoyl, iso-C16) <-> cardiolipin (14-methyl-pentadecanoyl, iso-C16) + Glycerol  (cytosol)
   Genes: SPAR123_RS04365
   MetaNetX MNXR80561

25. isoheptadecanoyl-cardiolipin synthase, EC 2.7.8.-
   2 Phosphatidylglycerol (15-methyl-hexadecanoyl, iso-C17) <-> cardiolipin (15-methyl-hexadecanoyl, iso-C17) + Glycerol  (cytosol)
   Genes: SPAR123_RS04365
   MetaNetX MNXR80556

26. Glycerol dehydrogenase, EC 1.1.1.6
   Glycerol + NAD+ -> glycerone + H+ + NADH  (cytosol)
   Genes: SPAR123_RS04635
   MetaNetX MNXR69172

27. Glycerol Kinase, EC 2.7.1.30
   ATP + Glycerol -> ADP + Glycerol 3-phosphate + H+  (cytosol)
   Genes: SPAR123_RS13600
   Rhea 21647; KEGG R00847; MetaNetX MNXR100348

28. glycerol-3-phosphate acyltransferase (C12:0), EC 2.3.1.15
   Dodecanoyl-ACP (n-C12:0ACP) + Glycerol 3-phosphate -> 1-acyl-sn-glycerol 3-phosphate(2-) + acyl carrier protein  (cytosol)
   Genes: SPAR123_RS03650 and SPAR123_RS07190
   MetaNetX MNXR55513

29. 1-tetradecanoyl-sn-glycerol 3-phosphate O-acyltransferase (n-C12:0), EC 2.3.1.51
   1-acyl-sn-glycerol 3-phosphate(2-) + Dodecanoyl-ACP (n-C12:0ACP) -> acyl carrier protein + 1,2-didodecanoyl-sn-glycerol 3-phosphate  (cytosol)
   Genes: SPAR123_RS10570
   MetaNetX MNXR68311

30. CDP-diacylglycerol synthetase (n-C12:0), EC 2.7.7.41
   CTP + H+ + 1,2-didodecanoyl-sn-glycerol 3-phosphate -> CDP-1,2-didodecanoylglycerol + Diphosphate  (cytosol)
   Genes: SPAR123_RS04675
   MetaNetX MNXR68647

31. Phosphatidylglycerol synthase (n-C12:0), EC 2.7.8.5
   CDP-1,2-didodecanoylglycerol + Glycerol 3-phosphate -> CMP + H+ + Phosphatidylglycerophosphate (didodecanoyl, n-C12:0)  (cytosol)
   Genes: SPAR123_RS13805
   MetaNetX MNXR69692

32. phosphatidylglycerol phosphate phosphatase (n-C14:0), EC 3.1.3.27
   H2O + Phosphatidylglycerophosphate (didodecanoyl, n-C12:0) -> Phosphatidylglycerol (didodecanoyl, n-C12:0) + phosphate  (cytosol)
   Genes: SPAR123_RS12150
   MetaNetX MNXR69680

33. glycerol-3-phosphate acyltransferase (C14:0), EC 2.3.1.15
   Glycerol 3-phosphate + Myristoyl-ACP (n-C14:0ACP) -> 1-tetradecanoyl-sn-glycerol 3-phosphate + acyl carrier protein  (cytosol)
   Genes: SPAR123_RS07190 and SPAR123_RS03650
   MetaNetX MNXR69065

34. 1-tetradecanoyl-sn-glycerol 3-phosphate O-acyltransferase (n-C14:0), EC 2.3.1.51
   1-tetradecanoyl-sn-glycerol 3-phosphate + Myristoyl-ACP (n-C14:0ACP) -> acyl carrier protein + 1,2-ditetradecanoyl-sn-glycerol 3-phosphate  (cytosol)
   Genes: SPAR123_RS10570
   MetaNetX MNXR81582

35. glycerol-3-phosphate acyltransferase (C14:1), EC 2.3.1.15
   Glycerol 3-phosphate + cis-tetradec-7-enoyl-[acyl-carrier protein] (n-C14:1) -> 1-tetradec-7-enoyl-sn-glycerol 3-phosphate + acyl carrier protein  (cytosol)
   Genes: SPAR123_RS07190 and SPAR123_RS03650
   MetaNetX MNXR69066

36. 1-tetradec-7-enoyl-sn-glycerol 3-phosphate O-acyltransferase (n-C14:1), EC 2.3.1.51
   1-tetradec-7-enoyl-sn-glycerol 3-phosphate + cis-tetradec-7-enoyl-[acyl-carrier protein] (n-C14:1) -> acyl carrier protein + 1,2-ditetradec-7-enoyl-sn-glycerol 3-phosphate  (cytosol)
   Genes: SPAR123_RS10570
   MetaNetX MNXR68313

37. CDP-diacylglycerol synthetase (n-C14:1), EC 2.7.7.41
   CTP + H+ + 1,2-ditetradec-7-enoyl-sn-glycerol 3-phosphate -> CDP-1,2-ditetradec-7-enoylglycerol + Diphosphate  (cytosol)
   Genes: SPAR123_RS04675
   MetaNetX MNXR68649

38. Phosphatidylglycerol synthase (n-C14:1), EC 2.7.8.5
   CDP-1,2-ditetradec-7-enoylglycerol + Glycerol 3-phosphate -> CMP + H+ + Phosphatidylglycerophosphate (ditetradec-7-enoyl, n-C14:1)  (cytosol)
   Genes: SPAR123_RS13805
   MetaNetX MNXR69694

39. phosphatidylglycerol phosphate phosphatase (n-C14:1), EC 3.1.3.27
   H2O + Phosphatidylglycerophosphate (ditetradec-7-enoyl, n-C14:1) -> Phosphatidylglycerol (ditetradec-7-enoyl, n-C14:1) + phosphate  (cytosol)
   Genes: SPAR123_RS12150
   MetaNetX MNXR94244

40. glycerol-3-phosphate acyltransferase (C16:0), EC 2.3.1.15
   Glycerol 3-phosphate + Palmitoyl-ACP (n-C16:0ACP) -> 1-hexadecanoyl-sn-glycerol 3-phosphate + acyl carrier protein  (cytosol)
   Genes: SPAR123_RS03650 and SPAR123_RS07190
   MetaNetX MNXR69067

41. palmitoyl-1-acylglycerol-3-phosphate O-acyltransferase, EC 2.3.1.51
   1-hexadecanoyl-sn-glycerol 3-phosphate + Palmitoyl-CoA (n-C16:0CoA) -> CoA + 1,2-dihexadecanoyl-sn-glycerol 3-phosphate  (cytosol)
   Genes: SPAR123_RS10570
   MetaNetX MNXR94332

42. CDP-diacylglycerol synthetase (n-C16:0), EC 2.7.7.41
   CTP + H+ + 1,2-dihexadecanoyl-sn-glycerol 3-phosphate -> CDP-1,2-dihexadecanoylglycerol + Diphosphate  (cytosol)
   Genes: SPAR123_RS04675
   MetaNetX MNXR82153

43. Phosphatidylglycerol synthase (n-C16:0), EC 2.7.8.5
   CDP-1,2-dihexadecanoylglycerol + Glycerol 3-phosphate -> CMP + H+ + Phosphatidylglycerophosphate (dihexadecanoyl, n-C16:0)  (cytosol)
   Genes: SPAR123_RS13805
   MetaNetX MNXR69695

44. phosphatidylglycerol phosphate phosphatase (n-C16:0), EC 3.1.3.27
   H2O + Phosphatidylglycerophosphate (dihexadecanoyl, n-C16:0) -> Phosphatidylglycerol (dihexadecanoyl, n-C16:0) + phosphate  (cytosol)
   Genes: SPAR123_RS12150
   MetaNetX MNXR69683

45. 1-hexadecanoyl-sn-glycerol 3-phosphate O-acyltransferase (n-C16:0), EC 2.3.1.51
   1-hexadecanoyl-sn-glycerol 3-phosphate + Palmitoyl-ACP (n-C16:0ACP) -> acyl carrier protein + 1,2-dihexadecanoyl-sn-glycerol 3-phosphate  (cytosol)
   Genes: SPAR123_RS10570
   MetaNetX MNXR81583

46. glycerol-3-phosphate acyltransferase (C16:1), EC 2.3.1.15
   Glycerol 3-phosphate + cis-hexadec-9-enoyl-[acyl-carrier protein] (n-C16:1) -> 1-hexadec-9-enoyl-sn-glycerol 3-phosphate + acyl carrier protein  (cytosol)
   Genes: SPAR123_RS03650 and SPAR123_RS07190
   MetaNetX MNXR82925

47. 1-hexadec-7-enoyl-sn-glycerol 3-phosphate O-acyltransferase (n-C16:1), EC 2.3.1.51
   1-hexadec-9-enoyl-sn-glycerol 3-phosphate + cis-hexadec-9-enoyl-[acyl-carrier protein] (n-C16:1) -> acyl carrier protein + 1,2-dihexadec-9-enoyl-sn-glycerol 3-phosphate  (cytosol)
   Genes: SPAR123_RS10570
   MetaNetX MNXR81585

48. CDP-diacylglycerol synthetase (n-C16:1), EC 2.7.7.41
   CTP + H+ + 1,2-dihexadec-9-enoyl-sn-glycerol 3-phosphate -> CDP-1,2-dihexadec-9-enoylglycerol + Diphosphate  (cytosol)
   Genes: SPAR123_RS04675
   MetaNetX MNXR68652

49. Phosphatidylglycerol synthase (n-C16:1), EC 2.7.8.5
   CDP-1,2-dihexadec-9-enoylglycerol + Glycerol 3-phosphate -> CMP + H+ + Phosphatidylglycerophosphate (dihexadec-9-enoyl, n-C16:1)  (cytosol)
   Genes: SPAR123_RS13805
   MetaNetX MNXR69697

50. phosphatidylglycerol phosphate phosphatase (n-C16:1), EC 3.1.3.27
   H2O + Phosphatidylglycerophosphate (dihexadec-9-enoyl, n-C16:1) -> Phosphatidylglycerol (dihexadec-9-enoyl, n-C16:1) + phosphate  (cytosol)
   Genes: SPAR123_RS12150
   MetaNetX MNXR69685

51. glycerol-3-phosphate acyltransferase (C18:0), EC 2.3.1.15
   Glycerol 3-phosphate + Octadecanoyl-ACP (n-C18:0ACP) -> 1-octadecanoyl-sn-glycerol 3-phosphate + acyl carrier protein  (cytosol)
   Genes: SPAR123_RS03650 and SPAR123_RS07190
   MetaNetX MNXR82926

52. stearoyl-1-acylglycerol-3-phosphate O-acyltransferase, EC 2.3.1.51
   1-octadecanoyl-sn-glycerol 3-phosphate + Stearoyl-CoA (n-C18:0CoA) -> CoA + 1,2-dioctadecanoyl-sn-glycerol 3-phosphate  (cytosol)
   Genes: SPAR123_RS10570
   MetaNetX MNXR94334

53. CDP-diacylglycerol synthetase (n-C18:0), EC 2.7.7.41
   CTP + H+ + 1,2-dioctadecanoyl-sn-glycerol 3-phosphate -> CDP-1,2-dioctadecanoylglycerol + Diphosphate  (cytosol)
   Genes: SPAR123_RS04675
   MetaNetX MNXR82154

54. Phosphatidylglycerol synthase (n-C18:0), EC 2.7.8.5
   CDP-1,2-dioctadecanoylglycerol + Glycerol 3-phosphate -> CMP + H+ + Phosphatidylglycerophosphate (dioctadecanoyl, n-C18:0)  (cytosol)
   Genes: SPAR123_RS13805
   MetaNetX MNXR69698

55. phosphatidylglycerol phosphate phosphatase (n-C18:0), EC 3.1.3.27
   H2O + Phosphatidylglycerophosphate (dioctadecanoyl, n-C18:0) -> Phosphatidylglycerol (dioctadecanoyl, n-C18:0) + phosphate  (cytosol)
   Genes: SPAR123_RS12150
   MetaNetX MNXR69686

56. Phosphatidylserine syntase (n-C18:0), EC 2.7.8.8
   CDP-1,2-dioctadecanoylglycerol + L-serine -> CMP + H+ + phosphatidylserine (dioctadecanoyl, n-C18:0)  (cytosol)
   MetaNetX MNXR69817

57. Phosphatidylserine decarboxylase (n-C18:0), EC 4.1.1.65
   H+ + phosphatidylserine (dioctadecanoyl, n-C18:0) -> CO2 + phosphatidylethanolamine (dioctadecanoyl, n-C18:0)  (cytosol)
   MetaNetX MNXR69806

58. Phosphatidate phosphatase (n-C18:0), EC 3.1.3.4
   H2O + 1,2-dioctadecanoyl-sn-glycerol 3-phosphate -> 1,2-Diacyl-sn-glycerol (dioctadecanoyl, n-C18:0) + phosphate  (cytosol)
   MetaNetX MNXR94236

59. diacylglycerol kinase (n-C18:0), EC 2.7.1.107
   1,2-Diacyl-sn-glycerol (dioctadecanoyl, n-C18:0) + ATP -> ADP + H+ + 1,2-dioctadecanoyl-sn-glycerol 3-phosphate  (cytosol)
   Genes: SPAR123_RS07780
   MetaNetX MNXR94183

60. 1-octadecanoyl-sn-glycerol 3-phosphate O-acyltransferase (n-C18:0), EC 2.3.1.51
   1-octadecanoyl-sn-glycerol 3-phosphate + Octadecanoyl-ACP (n-C18:0ACP) -> acyl carrier protein + 1,2-dioctadecanoyl-sn-glycerol 3-phosphate  (cytosol)
   Genes: SPAR123_RS10570
   MetaNetX MNXR81586

61. glycerol-3-phosphate acyltransferase (C18:1), EC 2.3.1.15
   Glycerol 3-phosphate + cis-octadec-11-enoyl-[acyl-carrier protein] (n-C18:1) -> 1-octadec-11-enoyl-sn-glycerol 3-phosphate + acyl carrier protein  (cytosol)
   Genes: SPAR123_RS07190 and SPAR123_RS03650
   MetaNetX MNXR82928

62. 1-octadec-7-enoyl-sn-glycerol 3-phosphate O-acyltransferase (n-C18:1), EC 2.3.1.51
   1-octadec-11-enoyl-sn-glycerol 3-phosphate + cis-octadec-11-enoyl-[acyl-carrier protein] (n-C18:1) -> acyl carrier protein + 1,2-dioctadec-11-enoyl-sn-glycerol 3-phosphate  (cytosol)
   Genes: SPAR123_RS10570
   MetaNetX MNXR81588

63. CDP-diacylglycerol synthetase (n-C18:1), EC 2.7.7.41
   CTP + H+ + 1,2-dioctadec-11-enoyl-sn-glycerol 3-phosphate -> CDP-1,2-dioctadec-11-enoylglycerol + Diphosphate  (cytosol)
   Genes: SPAR123_RS04675
   MetaNetX MNXR68654

64. Phosphatidylglycerol synthase (n-C18:1), EC 2.7.8.5
   CDP-1,2-dioctadec-11-enoylglycerol + Glycerol 3-phosphate -> CMP + H+ + Phosphatidylglycerophosphate (dioctadec-11-enoyl, n-C18:1)  (cytosol)
   Genes: SPAR123_RS13805
   MetaNetX MNXR69699

65. phosphatidylglycerol phosphate phosphatase (n-C18:1), EC 3.1.3.27
   H2O + Phosphatidylglycerophosphate (dioctadec-11-enoyl, n-C18:1) -> Phosphatidylglycerol (dioctadec-11-enoyl, n-C18:1) + phosphate  (cytosol)
   Genes: SPAR123_RS12150
   MetaNetX MNXR69687

66. anteisopentadecanoyl-glycerol-3-phosphate O-acyltransferase, EC 2.3.1.15
   fa4coa,Anteiso-C15:0 CoA Anteisopentadecanoyl-CoA + Glycerol 3-phosphate + H+ -> 1-anteisopentadecanoyl-sn-glycerol 3-phosphate (12-methyl-tetradecanoyl, anteiso-C15) + CoA  (cytosol)
   Genes: SPAR123_RS07190 and SPAR123_RS03650
   MetaNetX MNXR28666

67. anteisopentadecanoyl-1-acylglycerol-3-phosphate O-acyltransferase, EC 2.3.1.51
   1-anteisopentadecanoyl-sn-glycerol 3-phosphate (12-methyl-tetradecanoyl, anteiso-C15) + fa4coa,Anteiso-C15:0 CoA Anteisopentadecanoyl-CoA -> CoA + H+ + 1,2-dianteisopentadecanoyl-sn-glycerol 3-phosphate (12-methyl-tetradecanoyl, anteiso-C15)  (cytosol)
   Genes: SPAR123_RS10570
   MetaNetX MNXR28675

68. anteisopentadecanoyl-phosphatidate cytidylyltransferase, EC 2.7.7.41
   CTP + H+ + 1,2-dianteisopentadecanoyl-sn-glycerol 3-phosphate (12-methyl-tetradecanoyl, anteiso-C15) -> CDP-1,2-dianteisopentadecanoylglycerol (12-methyl-tetradecanoyl, anteiso-C15) + Diphosphate  (cytosol)
   Genes: SPAR123_RS04675
   MetaNetX MNXR80505

69. anteisopentadecanoyl-CDPdiacylglycerolsn-glycerol-3-phosphate 3-phosphatidyltransferase, EC 2.7.8.5
   CDP-1,2-dianteisopentadecanoylglycerol (12-methyl-tetradecanoyl, anteiso-C15) + Glycerol 3-phosphate -> CMP + H+ + Phosphatidylglycerophosphate (12-methyl-tetradecanoyl, anteiso-C15)  (cytosol)
   Genes: SPAR123_RS13805
   MetaNetX MNXR28720

70. anteisopentadecanoyl-Phosphatidylglycerophosphate phosphohydrolase, EC 3.1.3.27
   H2O + Phosphatidylglycerophosphate (12-methyl-tetradecanoyl, anteiso-C15) -> Phosphatidylglycerol (12-methyl-tetradecanoyl, anteiso-C15) + phosphate  (cytosol)
   Genes: SPAR123_RS12150
   MetaNetX MNXR28726

71. anteisoheptadecanoyl-glycerol-3-phosphate O-acyltransferase, EC 2.3.1.15
   fa12coa,Anteiso-C17:0 CoA Anteisoheptadecanoyl-CoA + Glycerol 3-phosphate -> 1-anteisoheptadecanoyl-sn-glycerol 3-phosphate (14-methyl-hexadecanoyl, anteiso-C17) + CoA  (cytosol)
   Genes: SPAR123_RS03650 and SPAR123_RS07190
   MetaNetX MNXR28663

72. anteisoheptadecanoyl-1-acylglycerol-3-phosphate O-acyltransferase, EC 2.3.1.51
   1-anteisoheptadecanoyl-sn-glycerol 3-phosphate (14-methyl-hexadecanoyl, anteiso-C17) + fa12coa,Anteiso-C17:0 CoA Anteisoheptadecanoyl-CoA -> CoA + 1,2-dianteisoheptadecanoyl-sn-glycerol 3-phosphate (14-methyl-hexadecanoyl, anteiso-C17)  (cytosol)
   Genes: SPAR123_RS10570
   MetaNetX MNXR28671

73. anteisoheptadecanoyl-phosphatidate cytidylyltransferase, EC 2.7.7.41
   CTP + H+ + 1,2-dianteisoheptadecanoyl-sn-glycerol 3-phosphate (14-methyl-hexadecanoyl, anteiso-C17) -> CDP-1,2-dianteisoheptadecanoylglycerol (14-methyl-hexadecanoyl, anteiso-C17) + Diphosphate  (cytosol)
   Genes: SPAR123_RS04675
   MetaNetX MNXR80502

74. anteisoheptadecanoyl-CDPdiacylglycerolsn-glycerol-3-phosphate 3-phosphatidyltransferase, EC 2.7.8.5
   CDP-1,2-dianteisoheptadecanoylglycerol (14-methyl-hexadecanoyl, anteiso-C17) + Glycerol 3-phosphate -> CMP + H+ + Phosphatidylglycerophosphate (14-methyl-hexadecanoyl, anteiso-C17)  (cytosol)
   Genes: SPAR123_RS13805
   MetaNetX MNXR28717

75. anteisoheptadecanoyl-Phosphatidylglycerophosphate phosphohydrolase, EC 3.1.3.27
   H2O + Phosphatidylglycerophosphate (14-methyl-hexadecanoyl, anteiso-C17) -> Phosphatidylglycerol (14-methyl-hexadecanoyl, anteiso-C17) + phosphate  (cytosol)
   Genes: SPAR123_RS12150
   MetaNetX MNXR28723

76. anteisoheptadecanoyl-CDPdiacylglycerol-serine O-phosphatidyltransferase, EC 2.7.8.8
   CDP-1,2-dianteisoheptadecanoylglycerol (14-methyl-hexadecanoyl, anteiso-C17) + L-serine -> CMP + H+ + Phosphatidylserine (14-methyl-hexadecanoyl, anteiso-C17)  (cytosol)
   MetaNetX MNXR28684

77. anteisoheptadecanoyl-phosphatidylserine decarboxylase, EC 4.1.1.65
   H+ + Phosphatidylserine (14-methyl-hexadecanoyl, anteiso-C17) -> CO2 + Phosphatidylethanolamine (14-methyl-hexadecanoyl, anteiso-C17)  (cytosol)
   MetaNetX MNXR28690

78. anteisoheptadecanoyl-phosphatidic acid phosphatase, EC 3.1.3.4
   H2O + 1,2-dianteisoheptadecanoyl-sn-glycerol 3-phosphate (14-methyl-hexadecanoyl, anteiso-C17) -> 1,2-Dianteisoheptadecanoyl-sn-glycerol + phosphate  (cytosol)
   MetaNetX MNXR28696

79. anteisoheptadecanoyl-UDP-glucosyltransferase (monoglucosyl)
   1,2-Dianteisoheptadecanoyl-sn-glycerol + UDPglucose <-> H+ + Monoglucosyl-1,2 dianteisoheptadecanoylglycerol + UDP  (cytosol)
   MetaNetX MNXR80529

80. anteisoheptadecanoyl-UDP-glucosyltransferase (diglucosyl)
   Monoglucosyl-1,2 dianteisoheptadecanoylglycerol + UDPglucose <-> Diglucosyl-1,2 dianteisoheptadecanoylglycerol + H+ + UDP  (cytosol)
   MetaNetX MNXR80520

81. anteisoheptadecanoyl-Diacylglycerol kinase, EC 2.7.1.107
   1,2-Dianteisoheptadecanoyl-sn-glycerol + ATP -> ADP + H+ + 1,2-dianteisoheptadecanoyl-sn-glycerol 3-phosphate (14-methyl-hexadecanoyl, anteiso-C17)  (cytosol)
   Genes: SPAR123_RS07780
   MetaNetX MNXR28711

82. isotetradecanoyl-glycerol-3-phosphate O-acyltransferase, EC 2.3.1.15
   Glycerol 3-phosphate + H+ + fa1coa,Iso-C14:0 CoA Isotetradecanoyl-CoA -> 1-isotetradecanoyl-sn-glycerol 3-phosphate (12-methyl-tridecanoyl, iso-C14) + CoA  (cytosol)
   Genes: SPAR123_RS03650 and SPAR123_RS07190
   MetaNetX MNXR28664

83. isotetradecanoyl-1-acylglycerol-3-phosphate O-acyltransferase, EC 2.3.1.51
   1-isotetradecanoyl-sn-glycerol 3-phosphate (12-methyl-tridecanoyl, iso-C14) + fa1coa,Iso-C14:0 CoA Isotetradecanoyl-CoA -> CoA + H+ + 1,2-diisotetradecanoyl-sn-glycerol 3-phosphate (12-methyl-tridecanoyl, iso-C14)  (cytosol)
   Genes: SPAR123_RS10570
   MetaNetX MNXR28673

84. isotetradecanoyl-phosphatidate cytidylyltransferase, EC 2.7.7.41
   CTP + H+ + 1,2-diisotetradecanoyl-sn-glycerol 3-phosphate (12-methyl-tridecanoyl, iso-C14) -> CDP-1,2-diisotetradecanoylglycerol (12-methyl-tridecanoyl, iso-C14) + Diphosphate  (cytosol)
   Genes: SPAR123_RS04675
   MetaNetX MNXR80503

85. isotetradecanoyl-CDPdiacylglycerolsn-glycerol-3-phosphate 3-phosphatidyltransferase, EC 2.7.8.5
   CDP-1,2-diisotetradecanoylglycerol (12-methyl-tridecanoyl, iso-C14) + Glycerol 3-phosphate -> CMP + H+ + Phosphatidylglycerophosphate (12-methyltridecanoyl, iso-C14)  (cytosol)
   Genes: SPAR123_RS13805
   MetaNetX MNXR28718

86. isotetradecanoyl-Phosphatidylglycerophosphate phosphohydrolase, EC 3.1.3.27
   H2O + Phosphatidylglycerophosphate (12-methyltridecanoyl, iso-C14) -> Phosphatidylglycerol (12-methyltridecanoyl, iso-C14) + phosphate  (cytosol)
   Genes: SPAR123_RS12150
   MetaNetX MNXR28724

87. isopentadecanoyl-glycerol-3-phosphate O-acyltransferase, EC 2.3.1.15
   Glycerol 3-phosphate + H+ + fa3coa,Iso-C15:0 CoA Isopentadecanoyl-CoA -> 1-isopentadecanoyl-sn-glycerol 3-phosphate (13-methyl-tetradecanoyl, iso-C15) + CoA  (cytosol)
   Genes: SPAR123_RS03650 and SPAR123_RS07190
   MetaNetX MNXR28665

88. isopentadecanoyl-1-acylglycerol-3-phosphate O-acyltransferase, EC 2.3.1.51
   1-isopentadecanoyl-sn-glycerol 3-phosphate (13-methyl-tetradecanoyl, iso-C15) + fa3coa,Iso-C15:0 CoA Isopentadecanoyl-CoA -> CoA + H+ + 1,2-diisopentadecanoyl-sn-glycerol 3-phosphate (13-methyl-tetradecanoyl, iso-C15)  (cytosol)
   Genes: SPAR123_RS10570
   MetaNetX MNXR28674

89. isopentadecanoyl-phosphatidate cytidylyltransferase, EC 2.7.7.41
   CTP + H+ + 1,2-diisopentadecanoyl-sn-glycerol 3-phosphate (13-methyl-tetradecanoyl, iso-C15) -> CDP-1,2-diisopentadecanoylglycerol (13-methyl-tetradecanoyl, iso-C15) + Diphosphate  (cytosol)
   Genes: SPAR123_RS04675
   MetaNetX MNXR80504

90. isopentadecanoyl-CDPdiacylglycerolsn-glycerol-3-phosphate 3-phosphatidyltransferase, EC 2.7.8.5
   CDP-1,2-diisopentadecanoylglycerol (13-methyl-tetradecanoyl, iso-C15) + Glycerol 3-phosphate -> CMP + H+ + Phosphatidylglycerophosphate (13-methyltetradecanoyl, iso-C15)  (cytosol)
   Genes: SPAR123_RS13805
   MetaNetX MNXR28719

91. isopentadecanoyl-Phosphatidylglycerophosphate phosphohydrolase, EC 3.1.3.27
   H2O + Phosphatidylglycerophosphate (13-methyltetradecanoyl, iso-C15) -> Phosphatidylglycerol (13-methyltetradecanoyl, iso-C15) + phosphate  (cytosol)
   Genes: SPAR123_RS12150
   MetaNetX MNXR28725

92. isohexadecanoyl-glycerol-3-phosphate O-acyltransferase, EC 2.3.1.15
   Glycerol 3-phosphate + H+ + fa6coa,Iso-C16:0 CoA Isohexadecanoyl-CoA -> 1-isohexadecanoyl-sn-glycerol 3-phosphate (14-methyl-pentadecanoyl, iso-C16) + CoA  (cytosol)
   Genes: SPAR123_RS07190 and SPAR123_RS03650
   MetaNetX MNXR28667

93. isohexadecanoyl-1-acylglycerol-3-phosphate O-acyltransferase, EC 2.3.1.51
   1-isohexadecanoyl-sn-glycerol 3-phosphate (14-methyl-pentadecanoyl, iso-C16) + fa6coa,Iso-C16:0 CoA Isohexadecanoyl-CoA -> CoA + H+ + 1,2-diisohexadecanoyl-sn-glycerol 3-phosphate (14-methyl-pentadecanoyl, iso-C16)  (cytosol)
   Genes: SPAR123_RS10570
   MetaNetX MNXR28676

94. isohexadecanoyl-phosphatidate cytidylyltransferase, EC 2.7.7.41
   CTP + H+ + 1,2-diisohexadecanoyl-sn-glycerol 3-phosphate (14-methyl-pentadecanoyl, iso-C16) -> CDP-1,2-diisohexadecanoylglycerol (14-methyl-pentadecanoyl, iso-C16) + Diphosphate  (cytosol)
   Genes: SPAR123_RS04675
   MetaNetX MNXR80506

95. isohexadecanoyl-CDPdiacylglycerolsn-glycerol-3-phosphate 3-phosphatidyltransferase, EC 2.7.8.5
   CDP-1,2-diisohexadecanoylglycerol (14-methyl-pentadecanoyl, iso-C16) + Glycerol 3-phosphate -> CMP + H+ + Phosphatidylglycerophosphate (14-methylpentadecanoyl, iso-C16)  (cytosol)
   Genes: SPAR123_RS13805
   MetaNetX MNXR28721

96. isohexadecanoyl-Phosphatidylglycerophosphate phosphohydrolase, EC 3.1.3.27
   H2O + Phosphatidylglycerophosphate (14-methylpentadecanoyl, iso-C16) -> Phosphatidylglycerol (14-methylpentadecanoyl, iso-C16) + phosphate  (cytosol)
   Genes: SPAR123_RS12150
   MetaNetX MNXR28727

97. isoheptadecanoyl-glycerol-3-phosphate O-acyltransferase, EC 2.3.1.15
   Glycerol 3-phosphate + fa11coa, Iso-C17:0 CoA Isoheptadecanoyl-CoA -> 1-isoheptadecanoyl-sn-glycerol 3-phosphate (15-methyl-hexadecanoyl, iso-C17) + CoA  (cytosol)
   Genes: SPAR123_RS03650 and SPAR123_RS07190
   MetaNetX MNXR28662

98. isoheptadecanoyl-1-acylglycerol-3-phosphate O-acyltransferase, EC 2.3.1.51
   1-isoheptadecanoyl-sn-glycerol 3-phosphate (15-methyl-hexadecanoyl, iso-C17) + fa11coa, Iso-C17:0 CoA Isoheptadecanoyl-CoA -> CoA + 1,2-diisoheptadecanoyl-sn-glycerol 3-phosphate (15-methyl-hexadecanoyl, iso-C17)  (cytosol)
   Genes: SPAR123_RS10570
   MetaNetX MNXR28672

99. isoheptadecanoyl-phosphatidate cytidylyltransferase, EC 2.7.7.41
   CTP + H+ + 1,2-diisoheptadecanoyl-sn-glycerol 3-phosphate (15-methyl-hexadecanoyl, iso-C17) -> CDP-1,2-diisoheptadecanoylglycerol (15-methyl-hexadecanoyl, iso-C17) + Diphosphate  (cytosol)
   Genes: SPAR123_RS04675
   MetaNetX MNXR80501

100. isoheptadecanoyl-CDPdiacylglycerolsn-glycerol-3-phosphate 3-phosphatidyltransferase, EC 2.7.8.5
   CDP-1,2-diisoheptadecanoylglycerol (15-methyl-hexadecanoyl, iso-C17) + Glycerol 3-phosphate -> CMP + H+ + Phosphatidylglycerophosphate (15-methyl-hexadecanoyl, iso-C17)  (cytosol)
   Genes: SPAR123_RS13805
   MetaNetX MNXR28716

101. isoheptadecanoyl-Phosphatidylglycerophosphate phosphohydrolase, EC 3.1.3.27
   H2O + Phosphatidylglycerophosphate (15-methyl-hexadecanoyl, iso-C17) -> Phosphatidylglycerol (15-methyl-hexadecanoyl, iso-C17) + phosphate  (cytosol)
   Genes: SPAR123_RS12150
   MetaNetX MNXR28722

102. isoheptadecanoyl-CDPdiacylglycerol-serine O-phosphatidyltransferase, EC 2.7.8.8
   CDP-1,2-diisoheptadecanoylglycerol (15-methyl-hexadecanoyl, iso-C17) + L-serine -> CMP + H+ + Phosphatidylserine (15-methyl-hexadecanoyl, iso-C17)  (cytosol)
   MetaNetX MNXR28683

103. isoheptadecanoyl-phosphatidylserine decarboxylase, EC 4.1.1.65
   H+ + Phosphatidylserine (15-methyl-hexadecanoyl, iso-C17) -> CO2 + Phosphatidylethanolamine (15-methyl-hexadecanoyl, iso-C17)  (cytosol)
   MetaNetX MNXR28689

104. isoheptadecanoyl-phosphatidic acid phosphatase, EC 3.1.3.4
   H2O + 1,2-diisoheptadecanoyl-sn-glycerol 3-phosphate (15-methyl-hexadecanoyl, iso-C17) -> 1,2-Diisoheptadecanoyl-sn-glycerol + phosphate  (cytosol)
   MetaNetX MNXR28695

105. isoheptadecanoyl-Diacylglycerol kinase, EC 2.7.1.107
   1,2-Diisoheptadecanoyl-sn-glycerol + ATP -> ADP + H+ + 1,2-diisoheptadecanoyl-sn-glycerol 3-phosphate (15-methyl-hexadecanoyl, iso-C17)  (cytosol)
   Genes: SPAR123_RS07780
   MetaNetX MNXR28710

106. glycerol-3-phosphate cytidylyltransferase, EC 2.7.7.39
   CTP + Glycerol 3-phosphate + H+ -> CDPglycerol + Diphosphate  (cytosol)
   MetaNetX MNXR99874

107. Glycerol-3-Phosphate Dehydrogenase (NAD), EC 1.1.1.94
   Glycerol 3-phosphate + NAD+ <-> Dihydroxyacetone phosphate + H+ + NADH  (cytosol)
   Genes: SPAR123_RS13155
   MetaNetX MNXR2438

108. glycerol-3-phosphate dehydrogenase (NADP), EC 1.1.1.94
   Glycerol 3-phosphate + NADP+ -> Dihydroxyacetone phosphate + H+ + NADPH  (cytosol)
   Genes: SPAR123_RS13155
   Rhea 11099; KEGG R00844; MetaNetX MNXR99877

109. glycerol 3 phosphate oxidase, EC 1.1.3.21
   Glycerol 3-phosphate + O2 -> Dihydroxyacetone phosphate + Hydrogen peroxide  (cytosol)
   Genes: SPAR123_RS13595
   MetaNetX MNXR14674

110. diacylglycerol kinase (n-C12:0), EC 2.7.1.107
   1,2-Diacyl-sn-glycerol (didodecanoyl, n-C12:0) + ATP -> ADP + H+ + 1,2-didodecanoyl-sn-glycerol 3-phosphate  (cytosol)
   Genes: SPAR123_RS07780
   MetaNetX MNXR94179

111. diacylglycerol kinase (n-C14:0), EC 2.7.1.107
   1,2-Diacyl-sn-glycerol (ditetradecanoyl, n-C14:0) + ATP -> ADP + H+ + 1,2-ditetradecanoyl-sn-glycerol 3-phosphate  (cytosol)
   Genes: SPAR123_RS07780
   MetaNetX MNXR94180

112. diacylglycerol kinase (n-C14:1), EC 2.7.1.107
   1,2-Diacyl-sn-glycerol (ditetradec-7-enoyl, n-C14:1) + ATP -> ADP + H+ + 1,2-ditetradec-7-enoyl-sn-glycerol 3-phosphate  (cytosol)
   Genes: SPAR123_RS07780
   MetaNetX MNXR94181

113. diacylglycerol kinase (n-C16:0), EC 2.7.1.107
   1,2-Diacyl-sn-glycerol (dihexadecanoyl, n-C16:0) + ATP -> ADP + H+ + 1,2-dihexadecanoyl-sn-glycerol 3-phosphate  (cytosol)
   Genes: SPAR123_RS07780
   MetaNetX MNXR82117

114. diacylglycerol kinase (n-C16:1), EC 2.7.1.107
   1,2-Diacyl-sn-glycerol (dihexadec-9-enoyl, n-C16:1) + ATP -> ADP + H+ + 1,2-dihexadec-9-enoyl-sn-glycerol 3-phosphate  (cytosol)
   Genes: SPAR123_RS07780
   MetaNetX MNXR94182

115. diacylglycerol kinase (n-C18:1), EC 2.7.1.107
   1,2-Diacyl-sn-glycerol (dioctadec-11-enoyl, n-C18:1) + ATP -> ADP + H+ + 1,2-dioctadec-11-enoyl-sn-glycerol 3-phosphate  (cytosol)
   Genes: SPAR123_RS07780
   MetaNetX MNXR94184

116. Glycerophosphodiester Phosphodiesterase (Glycerophosphocholine), EC 3.1.4.2, 3.1.4.46
   sn-Glycero-3-phosphocholine + H2O -> Choline + Glycerol 3-phosphate + H+  (cytosol)
   Genes: SPAR123_RS07900
   Rhea 16064; KEGG R01030; MetaNetX MNXR100410

117. Glycerophosphodiester phosphodiesterase (Glycerophosphoethanolamine), EC 3.1.4.46
   sn-Glycero-3-phosphoethanolamine + H2O -> Ethanolamine + Glycerol 3-phosphate + H+  (cytosol)
   Genes: SPAR123_RS07900
   MetaNetX MNXR2803

118. Glycerophosphodiester phosphodiesterase (Glycerophosphoglycerol), EC 3.1.4.46
   Glycerophosphoglycerol + H2O -> Glycerol 3-phosphate + Glycerol + H+  (cytosol)
   Genes: SPAR123_RS07900
   MetaNetX MNXR69183

119. anteisopentadecanoyl-Diacylglycerol kinase, EC 2.7.1.107
   1,2-Dianteisopentadecanoyl-sn-glycerol + ATP -> ADP + H+ + 1,2-dianteisopentadecanoyl-sn-glycerol 3-phosphate (12-methyl-tetradecanoyl, anteiso-C15)  (cytosol)
   Genes: SPAR123_RS07780
   MetaNetX MNXR28714

120. isohexadecanoyl-Diacylglycerol kinase, EC 2.7.1.107
   1,2-Diisohexadecanoyl-sn-glycerol + ATP -> ADP + H+ + 1,2-diisohexadecanoyl-sn-glycerol 3-phosphate (14-methyl-pentadecanoyl, iso-C16)  (cytosol)
   Genes: SPAR123_RS07780
   MetaNetX MNXR28715

121. isopentadecanoyl-Diacylglycerol kinase, EC 2.7.1.107
   1,2-Diisopentadecanoyl-sn-glycerol + ATP -> ADP + H+ + 1,2-diisopentadecanoyl-sn-glycerol 3-phosphate (13-methyl-tetradecanoyl, iso-C15)  (cytosol)
   Genes: SPAR123_RS07780
   MetaNetX MNXR28713

122. isotetradecanoyl-Diacylglycerol kinase, EC 2.7.1.107
   1,2-Diisotetradecanoyl-sn-glycerol + ATP -> ADP + H+ + 1,2-diisotetradecanoyl-sn-glycerol 3-phosphate (12-methyl-tridecanoyl, iso-C14)  (cytosol)
   Genes: SPAR123_RS07780
   MetaNetX MNXR28712